Pathway: Methane metabolism - Chlamydia trachomatis E/C599
KEGG pathway ctec00680
Organism: Chlamydia trachomatis E/C599 (Prokaryotes > Bacteria > Chlamydiota > Chlamydia)
Genes are placed on KEGG's reference pathway by orthology. The organism may not use every step.
Class: Metabolism > Energy metabolism

Reactions
- Glycine => L-Serine. 5,10-Methylenetetrahydrofolate + Glycine + H2O <=> Tetrahydrofolate + L-Serine (R00945, EC 2.1.2.1). Catalysed by glycine hydroxymethyltransferase: glyA (EC599_4461).
- 2-Phospho-D-glycerate <=> Phosphoenolpyruvate. 2-Phospho-D-glycerate <=> Phosphoenolpyruvate + H2O (R00658, EC 4.2.1.11). Catalysed by enolase 1/2/3: eno (EC599_6081).
- Oxaloacetate => (S)-Malate. (S)-Malate + NAD+ <=> Oxaloacetate + NADH + H+ (R00342, EC 1.1.1.37). Catalysed by malate dehydrogenase: mdhC (EC599_3871).
- (2R)-3-Sulfolactate => 3-Sulfopyruvate. (2R)-3-Sulfolactate + NAD+ <=> 3-Sulfopyruvate + NADH + H+ (R07136, EC 1.1.1.37). Catalysed by malate dehydrogenase: mdhC.
- Glycerone phosphate <=> D-Fructose 1,6-bisphosphate. D-Fructose 1,6-bisphosphate <=> Glycerone phosphate + D-Glyceraldehyde 3-phosphate (R01068, EC 4.1.2.13). Catalysed by fructose-bisphosphate aldolase, class I: dhnA (EC599_2171).
- D-Fructose 6-phosphate => D-Fructose 1,6-bisphosphate. ATP + D-Fructose 6-phosphate <=> ADP + D-Fructose 1,6-bisphosphate (R00756, EC 2.7.1.11). Catalysed by 6-phosphofructokinase 1: pfkA (EC599_2071).
- L-Serine => 5,10-Methylenetetrahydromethanopterin. L-Serine + 5,6,7,8-Tetrahydromethanopterin <=> 5,10-Methylenetetrahydromethanopterin + Glycine + H2O (R09099, EC 2.1.2.1). Catalysed by glycine hydroxymethyltransferase: glyA.
- 2-Phospho-D-glycerate <=> 3-Phospho-D-glycerate (R01518, EC 5.4.2.11). Catalysed by 2,3-bisphosphoglycerate-dependent phosphoglycerate mutase: pgmA (EC599_7521).
